One subsystem of Enterobacter-Hormaechei (paromita98/RECONSTRUCTION-OF-GENOME-SCALE-METABOLIC-MODEL), a genome-scale metabolic model of Enterobacter hormaechei: 3 reactions.

reaction | equation | compartment | EC | gene rule | PMID
GDPmannose 3,5-epimerase | GDP-mannose <=> GDP-L-galactose | cytosol | 5.1.3.18 | - | -
rxn07493 | Phosphate + H+ + GDP-L-galactose => GDP + L-Galactose 1-phosphate | cytosol | 2.7.7.69 | - | -
rxn07487 | GDP-mannose <=> GDP-L-gulose | cytosol | 5.1.3.18 | - | -

Subsystem: extended VTC2 cycle